A KEGG organism pathway
Organism: Paenarthrobacter sp. YJN-D (Prokaryotes > Bacteria > Actinomycetota > Paenarthrobacter)
The steps and any description are KEGG's general ones. This genome's genes are matched to them by orthology.
Only part of this genome's gene assignments is listed here.

[Genes]
- prcA (HMI60_03335): (GenBank) proteasome subunit alpha [K03432; EC 3.4.25.1]
- prcB (HMI60_03330): (GenBank) proteasome subunit beta [K03433; EC 3.4.25.1]
- arc (HMI60_03315): proteasome-associated ATPase [K13527]

This pathway is Proteasome - Paenarthrobacter sp. YJN-D.
KEGG pathway payn03050
Class: Genetic Information Processing > Folding, sorting and degradation
